Path2Models BMID000000141399: Lipopolysaccharide biosynthesis
Organism: Dechloromonas aromatica (strain RCB)
18 reactions and 27 genes.
The model assigns no subsystems; reactions are grouped by the KEGG pathway of their KEGG reaction, so a group may be only a fragment of its pathway. Arrows are two-way because the pipeline did not curate directions.

reaction | equation | compartment | EC | gene rule | PMID
MNXR4759_i: D-glycero-beta-D-manno-heptose-7-phosphate aldose-ketose-isomerase | sedoheptulose 7-phosphate(2-) ⇌ D-glycero-beta-D-manno-heptose 7-phosphate | intracellular | 5.3.1.28 | Daro_0501 | -
MNXR2786_i: D-glycero-beta-D-manno-heptose 1,7-bisphosphate 7-phosphohydrolase | D-glycero-beta-D-manno-heptose 1,7-bisphosphate + H2O ⇌ D-glycero-beta-D-manno-heptose 1-phosphate + phosphate | intracellular | 3.1.3.82 | Daro_3536 or MetaCyc_GI5B_3612_MONOMER | -
MNXR55602_i: ATP:D-glycero-beta-D-manno-heptose 1-phosphate adenylyltransferase | H(+) + D-glycero-beta-D-manno-heptose 1-phosphate + ATP ⇌ diphosphate(3-) + ADP-D-glycero-D-manno-heptose(2-) | intracellular | 2.7.7.70 | MetaCyc_GI5B_1328_MONOMER | -
MNXR55011_i: ADP-D-glycero-D-manno-heptose 6-epimerase | ADP-D-glycero-D-manno-heptose(2-) ⇌ ADP-L-glycero-beta-D-manno-heptose | intracellular | 5.1.3.20 | Daro_1286 or MetaCyc_GI5B_1329_MONOMER | -
MNXR3174_i: CTP:3-deoxy-D-manno-octulosonate cytidylyltransferase | H(+) + diphosphate(3-) + CMP-3-deoxy-D-manno-octulosonate ⇌ CTP(3-) + 3-deoxy-D-manno-octulosonate | intracellular | 2.7.7.38 | Daro_3206 or MetaCyc_GI5B_3279_MONOMER | -
MNXR3175_i: 3-Deoxy-D-manno-octulosonate-8-phosphate 8-phosphohydrolase | phosphate + 3-deoxy-D-manno-octulosonate ⇌ 8-phosphonato-3-deoxy-D-manno-oct-2-ulosonate(3-) + H2O | intracellular | 3.1.3.45 | Daro_3419 or MetaCyc_GI5B_3494_MONOMER | -
MNXR3176_i: phosphoenolpyruvate:D-arabinose-5-phosphate C-(1-carboxyvinyl)transferase (phosphate-hydrolysing, 2-carboxy-2-oxoethyl-forming) | D-arabinose 5-phosphate + H2O + phosphoenolpyruvate ⇌ 8-phosphonato-3-deoxy-D-manno-oct-2-ulosonate(3-) + phosphate | intracellular | 2.5.1.55, 4.1.2.16 | Daro_2365 or MetaCyc_GI5B_2428_MONOMER | -
MNXR37169_i: R05146 | (KDO)2-(lauroyl)-lipid IVA + holo-[acyl-carrier protein] ⇌ a dodecanoyl-[acp] + (KDO)2-lipid IVA | intracellular | 2.3.1.- | Daro_0189 or Daro_0190 or MetaCyc_GI5B_198_MONOMER | -
MNXR3620_i: CMP-3-deoxy-D-manno-oct-2-ulosonate:(KDO)-lipid IVA 3-deoxy-D-manno-oct-2-ulosonate transferase | H(+) + CMP + (KDO)2-lipid IVA ⇌ (KDO)-lipid IVA + CMP-3-deoxy-D-manno-octulosonate | intracellular | 2.4.99.13 | Daro_3927 or MetaCyc_GI5B_4005_MONOMER | -
MNXR3619_i: CMP-3-deoxy-D-manno-oct-2-ulosonate:lipid IVA 3-deoxy-D-manno-oct-2-ulosonate transferase | H(+) + (KDO)-lipid IVA + CMP ⇌ lipid IVA(4-) + CMP-3-deoxy-D-manno-octulosonate | intracellular | 2.4.99.12 | Daro_3927 or MetaCyc_GI5B_4005_MONOMER | -
MNXR5010_i: ATP:2,3,2',3'-tetrakis(3-hydroxytetradecanoyl)-D-glucosaminyl-beta-D-1,6-glucosaminyl-alpha-phosphate 4-O'-phosphotransferase | H(+) + lipid IVA(4-) + ADP ⇌ lipid A disaccharide + ATP | intracellular | 2.7.1.130 | Daro_3208 or MetaCyc_GI5B_3281_MONOMER | -
MNXR55674_i: UDP-2,3-bis(3-hydroxytetradecanoyl)glucosamine:2,3-bis-(3-hydroxytetradecanoyl)-alpha-D-glucosaminyl-1-phosphate 2,3-bis(3-hydroxytetradecanoyl)-glucosaminyltransferase | H(+) + lipid A disaccharide + UDP ⇌ UDP-2,3-bis(3-hydroxytetradecanoyl)-D-glucosamine(2-) + lipid X(2-) | intracellular | 2.4.1.182 | Daro_1755 or MetaCyc_GI5B_1809_MONOMER or MetaCyc_GI5B_3281_MONOMER | -
MNXR5314_i: UDP-2,3-bis[(3R)-3-hydroxymyristoyl]-alpha-D-glucosamine 2,3-bis[(3R)-3-hydroxymyristoyl]-beta-D-glucosaminyl 1-phosphate phosphohydrolase | 2 H(+) + lipid X(2-) + UMP(2-) ⇌ UDP-2,3-bis(3-hydroxytetradecanoyl)-D-glucosamine(2-) + H2O | intracellular | 3.6.1.54 | Daro_0914 or MetaCyc_GI5B_948_MONOMER | -
MNXR36061_i: (3R)-3-hydroxymyristoyl-[acyl-carrier protein]:UDP-3-O-[(3R)-3-hydroxymyristoyl]-alpha-D-glucosamine N-acetyltransferase | UDP-2,3-bis(3-hydroxytetradecanoyl)-D-glucosamine(2-) + holo-[acyl-carrier protein] ⇌ (3R)-3-Hydroxytetradecanoyl-[acyl-carrier protein] + UDP-3-O-[(3R)-3-hydroxytetradecanoyl]-D-glucosamine(1-) | intracellular | 2.3.1.191 | Daro_1752 | -
MNXR36064_i: (R)-3-Hydroxytetradecanoly-[acyl-carrier-protein]:UDP-N-acetyl-glucosamine 3-O-(3-hydroxytetradecanoyl)transferase | UDP-3-O-[(3R)-3-hydroxytetradecanoyl]-N-acetyl-alpha-D-glucosamine + holo-[acyl-carrier protein] ⇌ (3R)-3-Hydroxytetradecanoyl-[acyl-carrier protein] + UDP-N-acetyl-alpha-D-glucosamine(2-) | intracellular | 2.3.1.129 | Daro_1754 | -
MNXR56025_i: UDP-3-O-[(3R)-3-hydroxymyristoyl]-N-acetylglucosamine amidohydrolase | H2O + UDP-3-O-[(3R)-3-hydroxytetradecanoyl]-N-acetyl-alpha-D-glucosamine ⇌ UDP-3-O-[(3R)-3-hydroxytetradecanoyl]-D-glucosamine(1-) + acetate | intracellular | 3.5.1.108 | Daro_3492 or MetaCyc_GI5B_3567_MONOMER | -
MNXR9056_i: D-glycero-alpha-D-manno-heptose 1,7-bisphosphate 7-phosphohydrolase | H2O + D-glycero-alpha-D-manno-heptose 1,7-bisphosphate ⇌ D-glycero-alpha-D-manno-heptose 1-phosphate + phosphate | intracellular | 3.1.3.83 | Daro_3536 | -
MNXR19003_i: D-glycero-alpha-D-manno-heptose 7-phosphate aldose-ketose-isomerase | sedoheptulose 7-phosphate(2-) ⇌ D-glycero-alpha-D-manno-heptose 7-phosphate | intracellular | 5.3.1.28 | Daro_0501 | -